Phenylalanine metabolism in Helicobacter pylori CPY1124
Subsystem of AGORA2 Helicobacter pylori CPY1124, a genome-scale metabolic model of Helicobacter pylori CPY1124, version 2.01. It holds 10 reactions and 12 genes.
Reactions are grouped by the subsystem they have in other AGORA2 strains.

1. 3-deoxy-D-arabino-heptulosonate 7-phosphate synthetase, EC 4.1.2.15
   D-Erythrose 4-phosphate + H2O + Phosphoenolpyruvate → 2-Dehydro-3-deoxy-D-arabino-heptonate 7-phosphate + phosphate  (cytoplasm)
   Genes: unknown gene and AYS42_RS01655 and unknown gene
   MetaNetX MNXR1486

2. 3-dehydroquinate synthase, EC 4.2.3.4
   2-Dehydro-3-deoxy-D-arabino-heptonate 7-phosphate → 3-Dehydroquinate + phosphate  (cytoplasm)
   Genes: WP_001156151.1 or AYS42_RS02390
   MetaNetX MNXR1594

3. 3-dehydroquinate dehydratase, irreversible, EC 4.2.1.10
   3-Dehydroquinate → 3-Dehydroshikimate + H2O  (cytoplasm)
   Genes: AYS42_RS05130 or aroQ [WP_000699289.1]
   MetaNetX MNXR55233

4. shikimate dehydrogenase, EC 1.1.1.25
   3-Dehydroshikimate + H+ + NADPH ⇌ NADP+ + Shikimate  (cytoplasm)
   Genes: AYS42_RS01135 or WP_000769674.1
   MetaNetX MNXR55917

5. shikimate kinase, EC 2.7.1.71
   ATP + Shikimate → ADP + H+ + Shikimate 5-phosphate  (cytoplasm)
   Genes: 992013.3.373_1.peg
   MetaNetX MNXR4842

6. 3-phosphoshikimate 1-carboxyvinyltransferase, EC 2.5.1.19
   Phosphoenolpyruvate + Shikimate 5-phosphate ⇌ 5-O-(1-Carboxyvinyl)-3-phosphoshikimate + phosphate  (cytoplasm)
   Genes: 992013.3.575_6.peg
   MetaNetX MNXR4464

7. chorismate synthase, EC 4.2.3.5
   5-O-(1-Carboxyvinyl)-3-phosphoshikimate → chorismate + phosphate  (cytoplasm)
   Genes: 992013.3.797_9.peg
   MetaNetX MNXR1160

8. chorismate mutase, EC 5.4.99.5
   chorismate → Prephenate  (cytoplasm)
   Genes: 992013.3.517_10.peg or 992013.3.804_10_21.peg
   MetaNetX MNXR1159

9. L-arogenate:2-oxoglutarate aminotransferase, EC 2.6.1.57
   L-Arogenate + Oxaloacetate ⇌ L-aspartate + Prephenate  (cytoplasm)
   Genes: 992013.3.804_10_21.peg
   MetaNetX MNXR8691

10. Phenylalanine Transaminase, EC 2.6.1.1, 2.6.1.42, 2.6.1.5, 2.6.1.57, 2.6.1.58, 2.6.1.9
   2-Oxoglutarate + L-phenylalanine ⇌ L-glutamate + keto-phenylpyruvate  (cytoplasm)
   Genes: 992013.3.804_10_21.peg
   Rhea 25155; KEGG R00694; MetaNetX MNXR102631

Genes: 992013.3.517_10.peg, 992013.3.804_10_21.peg, 992013.3.797_9.peg, AYS42_RS01655, WP_001156151.1, AYS42_RS02390, AYS42_RS05130, aroQ, 992013.3.575_6.peg, AYS42_RS01135, WP_000769674.1, 992013.3.373_1.peg